Phosphatidylethanolamine Biosynthesis PE(15:0/20:4(8Z,11Z,14Z,17Z)-2OH(5S,6R)) (SMP0127151, PW128770)

Organism: Homo sapiens
Category: Metabolic

Reactions among these elements
1. Ethanolamine + Adenosine triphosphate => O-Phosphoethanolamine + Adenosine diphosphate + Hydrogen Ion; catalyst: Choline/ethanolamine kinase (CHKA)
2. Cytidine triphosphate + O-Phosphoethanolamine => Pyrophosphate + CDP-ethanolamine; catalyst: Ethanolamine-phosphate cytidylyltransferase (PCYT2)

Proteins
Choline/ethanolamine kinase (CHKB, Q9Y259); Ethanolamine-phosphate cytidylyltransferase (PCYT2, Q99447); PhosphatidylSerine SYnthase; Choline/EthanolaminePhosphoTransferase

Genes in the diagram
CHKA, PTDSS1, PISD, CEPT1

Metabolites
Adenosine diphosphate; Adenosine triphosphate; Carbon dioxide; CDP-ethanolamine; Choline; Cytidine monophosphate; Cytidine triphosphate; Ethanolamine; Hydrogen Ion; L-Serine; O-Phosphoethanolamine; Phosphatidylcholine; Pyrophosphate

Summary
Phosphatidylethanolamines (PE) are a class of phospholipids that incorporate a phosphoric acid headgroup into a diacylglycerol backbone. They are the second most abundant phospholipid in eukaryotic cell membranes, and contrary to phosphatidylcholine, it is concentrated with phosphatidylserine in the cell membrane's inner leaflet. In Homo sapiens, there exist two phosphatidylethanolamine biosynthesis pathways. In the visualization, all enzymes that are dark green in colour are membrane-localized. The first pathway synthesizes phosphatidylethanolamine from ethanolamine via the Kennedy pathway. First, the cytosol-localized enzyme choline/ethanolamine kinase catalyzes the conversion of choline into phosphocholine. Second, choline-phosphate cytidylyltransferase, localized to the endoplasmic reticulum membrane, catalyzes the conversion of phosphocholine to CDP-choline. Last, choline/ethanolaminephosphotransferase catalyzes phosphatidylcholine biosynthesis from CDP-choline. It requires either magnesium or manganese ions as cofactors. Phosphatidylethanolamine is also synthesized from phosphatidylserine at the mitochondrial inner membrane by phosphatidylserine decarboxylase. Phosphatidylserine, itself, is synthesized using a base-exchange reaction with phosphatidylcholine. This reaction is catalyzed by phosphatidylserine synthase which is located in the endoplasmic reticulum membrane.

References
PMID 22791820, PMID 10893425, PMID 19915674, PMID 1618328, PMID 16554811, PMID 15489334, PMID 9083101, PMID 14702039